A KEGG organism pathway
Organism: Alteromonas sp. D210916BOD_24 (Prokaryotes > Bacteria > other Gammaproteobacteria > Alteromonas)
Projected from a reference pathway through KEGG orthologs, so not all of it need apply to this organism.
Only part of this genome's gene assignments is listed here.

Reaction sequence 1 (genes listed for only part of it):
Step 1: Sulfate <=> Adenylyl sulfate. ATP + Sulfate <=> Diphosphate + Adenylyl sulfate (R00529, EC 2.7.7.4). Catalysed by sulfate adenylyltransferase subunit 2: cysD (D210916_21130).
Step 2: Adenylyl sulfate => 3'-Phosphoadenylyl sulfate. ATP + Adenylyl sulfate <=> ADP + 3'-Phosphoadenylyl sulfate (R00509, EC 2.7.1.25). Catalysed by adenylylsulfate kinase: cysC (D210916_21140).
Step 3: 3'-Phosphoadenylyl sulfate => Sulfite. Reaction R02021.
Step 4: Sulfite <=> Hydrogen sulfide. Hydrogen sulfide + 3 NADP+ + 3 H2O <=> Sulfite + 3 NADPH + 3 H+ (R00858, EC 1.8.1.2). Catalysed by sulfite reductase (NADPH) hemoprotein beta-component: cysI (D210916_26000).

Further reactions:
  3-(Methylthio)propanoate => 3-(Methylthio)propanoyl-CoA. ATP + 3-(Methylthio)propanoate + CoA <=> AMP + Diphosphate + 3-(Methylthio)propanoyl-CoA (R10820, EC 6.2.1.44). Catalysed by 3-(methylthio)propionyl---CoA ligase: D210916_33460.
  3'-Phosphoadenylyl sulfate => Adenylyl sulfate. 3'-Phosphoadenylyl sulfate + H2O <=> Adenylyl sulfate + Orthophosphate (R00508, EC 3.1.3.7). Catalysed by 3'(2'), 5'-bisphosphate nucleotidase: cysQ_1 (D210916_21150), cysQ_2 (D210916_31480).
  Thiosulfate => Sulfite. Thiosulfate + Cyanide ion <=> Sulfite + Thiocyanate (R01931, EC 2.8.1.1). Catalysed by thiosulfate sulfurtransferase: glpE (D210916_33300).
  L-Homoserine => O-Succinyl-L-homoserine. Succinyl-CoA + L-Homoserine <=> CoA + O-Succinyl-L-homoserine (R01777, EC 2.3.1.46). Catalysed by homoserine O-succinyltransferase/O-acetyltransferase: metA (D210916_22480).

This pathway is Sulfur metabolism - Alteromonas sp. D210916BOD_24.
KEGG pathway altd00920
Class: Metabolism > Energy metabolism

Sulfur is an essential element for life and the metabolism of organic sulfur compounds plays an important role in the global sulfur cycle. Sulfur occurs in various oxidation states ranging from +6 in sulfate to -2 in sulfide (H2S). Sulfate reduction can occur in both an energy consuming assimilatory pathway and an energy producing dissimilatory pathway. The assimilatory pathway, which is found in a wide range of organisms, produces reduced sulfur compounds for the biosynthesis of S-containing amino acids and does not lead to direct excretion of sulfide. In the dissimilatory pathway, which is restricted to obligatory anaerobic bacterial and archaeal lineages, sulfate (or sulfur) is the terminal electron acceptor of the respiratory chain producing large quantities of inorganic sulfide. Both pathways start from the activation of sulfate by reaction with ATP to form adenylyl sulfate (APS). In the assimilatory pathway APS is converted to 3'-phosphoadenylyl sulfate (PAPS) and then reduced to sulfite, and sulfite is further reduced to sulfide by the assimilatory sulfite reductase. In the dissimilatory pathway APS is directly reduced to sulfite, and sulfite is further reduced to sulfide by the dissimilatory sulfite reductase. The capacity for oxidation of sulfur is quite widespread among bacteria and archaea, comprising phototrophs and chemolithoautotrophs. The SOX (sulfur-oxidation) system is a well-known sulfur oxidation pathway and is found in both photosynthetic and non-photosynthetic sulfur-oxidizing bacteria. Green sulfur bacteria and purple sulfur bacteria carry out anoxygenic photosynthesis with reduced sulfur compounds such as sulfide and elemental sulfur, as well as thiosulfate (in some species with the SOX system), as the electron donor for photoautotrophic growth. In some chemolithoautotrophic sulfur oxidizers (such as Thiobacillus denitrificans), it has been suggested that dissimilatory sulfur reduction enzymes operate in the reverse direction, forming a sulfur oxidation pathway from sulfite to APS and then to sulfate.

Modules complete in this genome:
  Assimilatory sulfate reduction, sulfate => H2S (M00176)
